Intracellular demand in Escherichia coli (genome 562.30350)
Subsystem of BiGGr 562_30350, a genome-scale metabolic model of Escherichia coli (genome 562.30350). It holds 6 reactions.
The model file names no subsystems; reactions are grouped by the subsystem or pathway that their identifiers have in BiGG, VMH, KEGG or MetaCyc, so a group may be only a fragment of its pathway.

Boundary reactions, cytosol, leaves the system: S-adenosyl-4-methylthio-2-oxobutanoate; 5-deoxy-D-ribose; oxamate; ammonioacetaldehyde; p-cresol; (2R,4S)-2-methyltetrahydrofuran-2,3,3,4-tetrol.